bin48.mdl (vicru93/Community-scale-metabolic-modelling-in-AD): superpathway of chorismate metabolism
Organism: an organism or community that the file does not name
4 reactions and 1 gene.
The model file names no subsystems; reactions are grouped by the subsystem or pathway that their identifiers have in BiGG, VMH, KEGG or MetaCyc, so a group may be only a fragment of its pathway.

1. GTP 7,8-8,9-dihydrolase, EC 3.5.4.16
   H2O + GTP -> Formate + H+ + 7,8-Dihydroneopterin 3'-triphosphate  (cytosol)
   Genes: bin48.fa_assembly.RAST.CDS.1791

2. 1,4-dihydroxy-2-naphthoate octaprenyltransferase, EC 2.5.1.74
   1-4-Dihydroxy-2-naphthoate + Farnesylfarnesylgeraniol -> CO2 + PPi + 2-Demethylmenaquinol 8  (cytosol)

3. 5-demethylubiquinone-8 methyltransferase, EC 2.1.1.64
   2-Octaprenyl-3-methyl-5-hydroxy-6-methoxy-1,4-benzoquinol + S-Adenosyl-L-methionine -> S-Adenosyl-homocysteine + H+ + Ubiquinol-8  (cytosol)

4. 2-Octaprenyl-6-methoxy-benzoquinol methylase, EC 2.1.1.201
   S-Adenosyl-L-methionine + 2-Octaprenyl-6-methoxy-1,4-benzoquinol -> S-Adenosyl-homocysteine + H+ + 2-Octaprenyl3-methyl-6-methoxy- 1,4-benzoquinol  (cytosol)